Carbon fixation in photosynthetic organisms - Corynebacterium diphtheriae C7 (beta)
KEGG pathway cds00710
Organism: Corynebacterium diphtheriae C7 (beta) (Prokaryotes > Bacteria > Actinomycetota > Corynebacterium)
The steps and any description are KEGG's general ones. This genome's genes are matched to them by orthology.
Class: Metabolism > Energy metabolism

CAM (Crassulacean acid metabolism), dark (module M00168, complete in this genome)
(1) Phosphoenolpyruvate + CO2 => Oxaloacetate. Orthophosphate + Oxaloacetate <=> H2O + Phosphoenolpyruvate + CO2 (R00345, EC 4.1.1.31). Catalysed by phosphoenolpyruvate carboxylase: ppc (CDC7B_1044).
(2) Oxaloacetate => (S)-Malate. (S)-Malate + NAD+ <=> Oxaloacetate + NADH + H+ (R00342, EC 1.1.1.37). Catalysed by malate dehydrogenase: mdh (CDC7B_1769).

Reductive pentose phosphate cycle (Calvin cycle) (module M00165, partly present)
(1) CO2 + D-Ribulose 1,5-bisphosphate => 3-Phospho-D-glycerate. Reaction R00024. No gene is listed for this step.
(2) 3-Phospho-D-glycerate => 3-Phospho-D-glyceroyl phosphate. ATP + 3-Phospho-D-glycerate <=> ADP + 3-Phospho-D-glyceroyl phosphate (R01512, EC 2.7.2.3). Catalysed by phosphoglycerate kinase: pgk (CDC7B_1303).
(3) 3-Phospho-D-glyceroyl phosphate => D-Glyceraldehyde 3-phosphate. D-Glyceraldehyde 3-phosphate + Orthophosphate + NAD+ <=> 3-Phospho-D-glyceroyl phosphate + NADH + H+ (R01061, EC 1.2.1.12). Catalysed by glyceraldehyde 3-phosphate dehydrogenase (phosphorylating): gapB (CDC7B_0808), gapA (CDC7B_1304).
(4) D-Glyceraldehyde 3-phosphate <=> Glycerone phosphate (R01015, EC 5.3.1.1). Catalysed by triosephosphate isomerase (TIM): tpi (CDC7B_1302).
(5) D-Glyceraldehyde 3-phosphate + Glycerone phosphate => D-Fructose 1,6-bisphosphate. D-Fructose 1,6-bisphosphate <=> Glycerone phosphate + D-Glyceraldehyde 3-phosphate (R01068, EC 4.1.2.13). Catalysed by fructose-bisphosphate aldolase, class II: fda (CDC7B_2068).
(6) D-Fructose 1,6-bisphosphate => D-Fructose 6-phosphate. D-Fructose 1,6-bisphosphate + H2O <=> D-Fructose 6-phosphate + Orthophosphate (R00762, EC 3.1.3.11). Catalysed by fructose-1,6-bisphosphatase II: fbp (CDC7B_0854).
(7) D-Fructose 6-phosphate + D-Glyceraldehyde 3-phosphate <=> D-Erythrose 4-phosphate + D-Xylulose 5-phosphate (R01067, EC 2.2.1.1). Catalysed by transketolase: tkt (CDC7B_1296).
(8) D-Erythrose 4-phosphate + Glycerone phosphate => Sedoheptulose 1,7-bisphosphate. Sedoheptulose 1,7-bisphosphate <=> Glycerone phosphate + D-Erythrose 4-phosphate (R01829, EC 4.1.2.13). Catalysed by fructose-bisphosphate aldolase, class II: fda.
(9) From the product of step 7: D-Erythrose 4-phosphate + D-Fructose 6-phosphate => Sedoheptulose 7-phosphate + D-Glyceraldehyde 3-phosphate. Sedoheptulose 7-phosphate + D-Glyceraldehyde 3-phosphate <=> D-Erythrose 4-phosphate + D-Fructose 6-phosphate (R08575, EC 2.2.1.2). Catalysed by transaldolase: tal (CDC7B_1297).
(10) From the product of step 8: Sedoheptulose 1,7-bisphosphate => Sedoheptulose 7-phosphate. Reaction R01845. No gene is listed for this step.
(11) Sedoheptulose 7-phosphate + D-Glyceraldehyde 3-phosphate <=> D-Ribose 5-phosphate + D-Xylulose 5-phosphate (R01641, EC 2.2.1.1). Catalysed by transketolase: tkt.
(12) D-Ribose 5-phosphate <=> D-Ribulose 5-phosphate (R01056, EC 5.3.1.6). Catalysed by ribose 5-phosphate isomerase B: rpi (CDC7B_1778).
(13) From the product of step 11: D-Xylulose 5-phosphate => D-Ribulose 5-phosphate. D-Ribulose 5-phosphate <=> D-Xylulose 5-phosphate (R01529, EC 5.1.3.1). Catalysed by ribulose-phosphate 3-epimerase: rpe (CDC7B_1314).
(14) D-Ribulose 5-phosphate => D-Ribulose 1,5-bisphosphate. Reaction R01523. No gene is listed for this step.

Modules complete in this genome
- CAM (Crassulacean acid metabolism), dark (M00168)
